Phenylalanine metabolism in Anoxybacillus gonensis
Subsystem of KBase model GCF_001187595.1, a genome-scale metabolic model of Anoxybacillus gonensis. It holds 4 reactions and 6 genes.
The model file names no subsystems; reactions are grouped by the subsystem or pathway that their identifiers have in BiGG, VMH, KEGG or MetaCyc, so a group may be only a fragment of its pathway.

1. 2-phenylacetamide amidohydrolase, EC 3.5.1.4
   H2O + H+ + 2-Phenylacetamide <=> NH3 + PACT  (cytosol)
   Genes: AFK25_RS07900 and AFK25_RS04370

2. acetaldehyde:NAD+ oxidoreductase (CoA-acetylating), EC 1.2.1.10
   NAD + CoA + Acetaldehyde <=> NADH + Acetyl-CoA + H+  (cytosol)
   Genes: AFK25_RS14370

3. (S)-3-hydroxyacyl-CoA:NAD+ oxidoreductase, EC 1.1.1.157, 1.1.1.35
   NAD + 4 H+ + (3S)-3-Hydroxyadipyl-CoA <=> NADH + 3-Oxoadipyl-CoA  (cytosol)
   Genes: AFK25_RS06810 and AFK25_RS12790

4. L-Phenylalanine:2-oxoglutarate aminotransferase, EC 2.6.1.1, 2.6.1.5, 2.6.1.57
   2-Oxoglutarate + L-Phenylalanine <=> L-Glutamate + Phenylpyruvate  (cytosol)
   Genes: AFK25_RS08855

Genes: AFK25_RS07900, AFK25_RS04370, AFK25_RS14370, AFK25_RS06810, AFK25_RS12790, AFK25_RS08855